Pyrimidine metabolism in an organism or community that the file does not name
Subsystem of NP_bin_38_pep (JianfengLiu1/Biohydrogen_GEMs_iMeta), a genome-scale metabolic model of an organism or community that the file does not name. It holds 16 reactions and 3 genes.
The model file names no subsystems; reactions are grouped by the subsystem or pathway that their identifiers have in BiGG, VMH, KEGG or MetaCyc, so a group may be only a fragment of its pathway.

1. DATP:uridine 5'-phosphotransferase, EC 2.7.1.48
   DATP + Uridine → DADP + H+ + UMP  (cytosol)
   Genes: NP_bin_38_GM000378

2. DCMP deaminase, EC 3.5.4.12
   DCMP + H2O + H+ → DUMP + Ammonium  (cytosol)
   Genes: NP_bin_38_GM000259

3. Thymidylate synthase (FAD dependent), EC 2.1.1.148
   DUMP + H+ + 5,10-Methylenetetrahydrofolate + Nicotinamide adenine dinucleotide phosphate - reduced → DTMP + Nicotinamide adenine dinucleotide phosphate + 5,6,7,8-Tetrahydrofolate  (cytosol)

4. DCTP:uridine 5'-phosphotransferase, EC 2.7.1.48
   DCTP + Uridine → DCDP + H+ + UMP  (cytosol)
   Genes: NP_bin_38_GM000378

5. DGTP:uridine 5'-phosphotransferase, EC 2.7.1.48
   DGTP + Uridine → DGDP + H+ + UMP  (cytosol)
   Genes: NP_bin_38_GM000378

6. DTTP:uridine 5'-phosphotransferase, EC 2.7.1.48
   DTTP + Uridine → DTDP + H+ + UMP  (cytosol)
   Genes: NP_bin_38_GM000378

7. DUTP:uridine 5'-phosphotransferase, EC 2.7.1.48
   DUTP + Uridine → DUDP + H+ + UMP  (cytosol)
   Genes: NP_bin_38_GM000378

8. Pyrimidine-nucleoside phosphorylase (cytosine), EC 2.4.2.2
   Cytosine + Alpha-D-Ribose 1-phosphate ⇌ Cytidine + Phosphate  (cytosol)
   Genes: NP_bin_38_GM000410

9. DATP:cytidine 5'-phosphotransferase, EC 2.7.1.48
   Cytidine + DATP → CMP + DADP + H+  (cytosol)
   Genes: NP_bin_38_GM000378

10. DCTP:cytidine 5'-phosphotransferase, EC 2.7.1.48
   Cytidine + DCTP → CMP + DCDP + H+  (cytosol)
   Genes: NP_bin_38_GM000378

11. DGTP:cytidine 5'-phosphotransferase, EC 2.7.1.48
   Cytidine + DGTP → CMP + DGDP + H+  (cytosol)
   Genes: NP_bin_38_GM000378

12. DTTP:cytidine 5'-phosphotransferase, EC 2.7.1.48
   Cytidine + DTTP → CMP + DTDP + H+  (cytosol)
   Genes: NP_bin_38_GM000378

13. ITP:cytidine 5'-phosphotransferase, EC 2.7.1.48
   Cytidine + ITP → CMP + H+ + IDP  (cytosol)
   Genes: NP_bin_38_GM000378

14. UTP:cytidine 5'-phosphotransferase, EC 2.7.1.48
   Cytidine + UTP → CMP + H+ + UDP  (cytosol)
   Genes: NP_bin_38_GM000378

15. Uridine kinase (ITP:Uridine), EC 2.7.1.48
   ITP + Uridine → H+ + IDP + UMP  (cytosol)
   Genes: NP_bin_38_GM000378

16. UTP:uridine 5'-phosphotransferase, EC 2.7.1.48
   Uridine + UTP → H+ + UDP + UMP  (cytosol)
   Genes: NP_bin_38_GM000378